Amino sugar and nucleotide sugar metabolism in Vibrio parahaemolyticus RIMD 2210633
Subsystem of Vibrio parahaemolyticus RIMD 2210633 (ModelSEED/ProjectNotebooks), a genome-scale metabolic model of Vibrio parahaemolyticus RIMD 2210633. It holds 13 reactions and 13 genes.
The model file names no subsystems; reactions are grouped by the subsystem or pathway that their identifiers have in BiGG, VMH, KEGG or MetaCyc, so a group may be only a fragment of its pathway.

1. N-Acetyl-D-glucosamine-6-phosphate amidohydrolase, EC 3.5.1.25
   H2O + N-Acetyl-D-glucosamine 6-phosphate ⇌ D-Glucosamine phosphate + Acetate  (cytosol)
   Genes: peg_829

2. D-Glucosamine-6-phosphate ketol-isomerase(deaminating), EC 3.5.99.6
   D-Glucosamine phosphate + H2O → NH3 + D-fructose-6-phosphate  (cytosol)
   Genes: peg_3118

3. D-Glucosamine 1-phosphate 1,6-phosphomutase, EC 5.4.2.10
   D-Glucosamine1-phosphate ⇌ D-Glucosamine phosphate  (cytosol)
   Genes: peg_2461

4. Acetyl-CoA:D-glucosamine-1-phosphate N-acetyltransferase, EC 2.3.1.157
   Acetyl-CoA + D-Glucosamine1-phosphate → N-Acetyl-D-glucosamine1-phosphate + CoA + H+  (cytosol)
   Genes: peg_3067

5. UTP:N-acetyl-alpha-D-glucosamine-1-phosphate uridylyltransferase, EC 2.7.7.23
   UTP + N-Acetyl-D-glucosamine1-phosphate ⇌ UDP-N-acetylglucosamine + PPi  (cytosol)
   Genes: peg_3067

6. UDP-N-acetyl-D-glucosamine 2-epimerase, EC 3.2.1.183, 5.1.3.14
   UDP-N-acetylglucosamine + H2O ⇌ N-Acetyl-D-mannosamine + UDP  (cytosol)
   Genes: peg_199

7. N-Acetylneuraminate pyruvate-lyase (pyruvate-phosphorylating), EC 2.5.1.56, 4.1.3.19
   N-Acetyl-D-mannosamine + H2O + Phosphoenolpyruvate → Phosphate + Neu5Ac + H+  (cytosol)
   Genes: peg_200

8. CTP:N-acylneuraminate cytidylyltransferase, EC 2.7.7.43
   Neu5Ac + CTP → CMP-N-acetylneuraminate + PPi  (cytosol)
   Genes: peg_203

9. UDP-N-acetyl-D-glucosamine 4-epimerase, EC 5.1.3.2, 5.1.3.7
   UDP-N-acetylglucosamine ⇌ UDP-N-acetyl-D-galactosamine  (cytosol)
   Genes: peg_2400 or peg_3959

10. UDP-N-acetyl-D-glucosamine 2-epimerase, EC 5.1.3.14
   UDP-N-acetylglucosamine ⇌ UDP-N-acetyl-D-mannosamine  (cytosol)
   Genes: peg_199

11. Phosphoenolpyruvate:UDP-N-acetyl-D-glucosamine, EC 2.5.1.7
   UDP-N-acetylglucosamine + Phosphoenolpyruvate ⇌ Phosphate + UDP-N-acetylglucosamine enolpyruvate + H+  (cytosol)
   Genes: peg_2658

12. UDP-N-acetylmuramate:NADP+ oxidoreductase, EC 1.1.1.158, 1.3.1.98
   UDP-N-acetylglucosamine enolpyruvate + NADPH + H+ → NADP + UDP-MurNAc  (cytosol)
   Genes: peg_2932

13. Hexosaminidase, EC 3.2.1.52
   H2O + Chitobiose ⇌ 2 N-Acetyl-D-glucosamine  (cytosol)
   Genes: peg_2486 or peg_755